Pathway: Degradation of flavonoids - Serratia fonticola DSM 4576
KEGG pathway sfw00946
Organism: Serratia fonticola DSM 4576 (Prokaryotes > Bacteria > Enterobacteria > Serratia)
Genes are placed on KEGG's reference pathway by orthology. The organism may not use every step.
Class: Metabolism > Biosynthesis of other secondary metabolites

[Reactions]
  Daidzin => Daidzein. Daidzin + H2O <=> Daidzein + beta-D-Glucose (R13051, EC 3.2.1.21). Catalysed by beta-glucosidase: WN53_16280, WN53_21155, WN53_10815.
  Genistin => Genistein. Genistin + H2O <=> Genistein + beta-D-Glucose (R13052, EC 3.2.1.21). Catalysed by beta-glucosidase: WN53_16280, WN53_21155, WN53_10815.
  Isoquercitrin => Quercetin. Isoquercitrin + H2O <=> Quercetin + beta-D-Glucose (R13065, EC 3.2.1.21). Catalysed by beta-glucosidase: WN53_16280, WN53_21155, WN53_10815.
  Naringenin 7-O-beta-D-glucoside => Naringenin. Naringenin 7-O-beta-D-glucoside + H2O <=> Naringenin + beta-D-Glucose (R13081, EC 3.2.1.21). Catalysed by beta-glucosidase: WN53_16280, WN53_21155, WN53_10815.
